# Sulfur cycle - Streptomyces dangxiongensis
KEGG pathway sdd01320
Organism: Streptomyces dangxiongensis (Prokaryotes > Bacteria > Actinomycetota > Streptomyces)
Genes are placed on KEGG's reference pathway by orthology. The organism may not use every step.
Class: Pathway map

Assimilatory sulfate reduction, sulfate => H2S (module M00176, partly present)
1. Sulfate => Adenylyl sulfate. ATP + Sulfate <=> Diphosphate + Adenylyl sulfate (R00529, EC 2.7.7.4). Catalysed by sulfate adenylyltransferase subunit 1: D9753_07495; sulfate adenylyltransferase subunit 2: cysD (D9753_07490).
2. Adenylyl sulfate => 3'-Phosphoadenylyl sulfate. ATP + Adenylyl sulfate <=> ADP + 3'-Phosphoadenylyl sulfate (R00509, EC 2.7.1.25). Catalysed by adenylylsulfate kinase: cysC (D9753_07485).
3. 3'-Phosphoadenylyl sulfate => Sulfite. Thioredoxin + 3'-Phosphoadenylyl sulfate <=> Thioredoxin disulfide + Sulfite + Adenosine 3',5'-bisphosphate (R02021, EC 1.8.4.8). Catalysed by phosphoadenosine phosphosulfate reductase: D9753_07480.
4. Sulfite => Hydrogen sulfide. Reaction R00858 or R00859. No gene is listed for this step.

Further reactions
- Hydrogen sulfide => L-Cysteine. O-Acetyl-L-serine + Hydrogen sulfide <=> L-Cysteine + Acetate (R00897, EC 2.5.1.47). Catalysed by cysteine synthase: D9753_31710.

Other genes on the map
- D9753_13945: thiosulfate dehydrogenase (quinone) large subunit [K16937; EC 1.8.5.2]
